AGORA2 Bacillus mycoides AH621: Drug metabolism
Organism: Bacillus mycoides AH621
8 reactions and 8 genes.

1. 5-aminosalicylic acid acetylation
   5-Aminosalicylic Acid (Mesalamine) + Acetyl-CoA => N-Acetyl-5-Aminosalicylic Acid + CoA  (cytosol)
   Genes: 526972.3.4272_48.peg

2. Glycerone Phosphate Phosphohydrolase (Fostamatinib)
   O2 [extracellular space] + R788 (Fostamatinib) [extracellular space] => CO2 [extracellular space] + H+ [cytosol] + phosphate [cytosol] + R406 [extracellular space]
   Genes: 526972.3.4100.peg or 526972.3.5128.peg

3. Chloramphenicol Microbiota nitroreduction
   Chloramphenicol + H+ + NADPH <=> H2O + NADP+ + Nitrosochloramphenicol  (cytosol)
   Genes: 526972.3.3760.peg or 526972.3.4101.peg

4. Clonazepam Microbiota nitroreduction
   Clonazepam + 3 H+ + 3 NADPH <=> 7-Aminoclonazepam + 2 H2O + 3 NADP+  (cytosol)
   Genes: 526972.3.3760.peg or 526972.3.4101.peg

5. Cytidine Deaminase (Gemcitabine)
   Gemcitabine + H2O + H+ => 2,2-Difluorodeoxyuridine + Ammonium  (cytosol)
   Genes: 526972.3.2598.peg or 526972.3.5086.peg

6. Cytosine Deaminase (5-Fluorocytosine)
   5-Fluorocytosine + H2O + H+ => 5-Fluorouracil + Ammonium  (cytosol)
   Genes: 526972.3.5214.peg

7. 5-aminosalicylic acid acetylation
   Acetyl-CoA + Isoniazid <=> N-Acetylisoniazid + CoA  (cytosol)
   Genes: 526972.3.4272_48.peg

8. Nitrazepam Microbiota nitroreduction
   3 H+ + 3 NADPH + Nitrazepam, Benzalin, Neozepam <=> 7-Amino Nitrozepam + 2 H2O + 3 NADP+  (cytosol)
   Genes: 526972.3.3760.peg or 526972.3.4101.peg